felinine and 3-methyl-3-sulfanylbutan-1-ol biosynthesis in an organism or community that the file does not name
Subsystem of bsubtilis (hollowjellyfish0405/GEM-Analysis-gapseq-AlphaGEM-Zebrafish), a genome-scale metabolic model of an organism or community that the file does not name. It holds 8 reactions and 6 genes.

1. glutathione gamma-glutamylaminopeptidase, EC 3.4.19.13
   H2O + GSH → L-Glutamate + Cys-Gly  (cytosol)
   Genes: sp_O05218_O05218 or sp_P54422_P54422

2. L-Cysteine hydrogen-sulfide-lyase (deaminating; pyruvate-forming), EC 4.4.1.1, 4.2.1.15
   H2O + L-Cysteine → H+ + Pyruvate + NH3 + H2S  (cytosol)
   Genes: sp_O05394_O05394 or sp_O31631_O31631 or sp_O31632_O31632 or sp_Q08432_Q08432

3. L-Cystine L-Cysteine-lyase (deaminating), EC 4.4.1.1, 4.2.1.15
   H2O + L-Cystine ⇌ Pyruvate + NH3 + Thiocysteine  (cytosol)
   Genes: sp_O05394_O05394 or sp_O31631_O31631 or sp_O31632_O31632 or sp_Q08432_Q08432

4. Cystathionine L-homocysteine-lyase (deaminating), EC 4.4.1.13, 4.4.1.6, 4.4.1.8
   H2O + Cystathionine → Pyruvate + NH3 + Homocysteine  (cytosol)
   Genes: sp_O05394_O05394 or sp_O31631_O31631 or sp_O31632_O31632 or sp_Q08432_Q08432

5. Selenocystathionine L-homocysteine-lyase (deaminating), EC 4.4.1.13, 4.4.1.6, 4.4.1.8
   H2O + Selenocystathionine → Pyruvate + NH3 + Selenohomocysteine  (cytosol)
   Genes: sp_O05394_O05394 or sp_O31631_O31631 or sp_O31632_O31632 or sp_Q08432_Q08432

6. S-Alkyl-L-cysteine alkylthiol-lyase (deaminating), EC 4.4.1.13, 4.4.1.6, 4.4.1.8
   H2O + H+ + S-Alkyl-L-cysteine → Pyruvate + NH3 + Alkyl thiol  (cytosol)
   Genes: sp_O05394_O05394 or sp_O31631_O31631 or sp_O31632_O31632 or sp_Q08432_Q08432

7. RS-CH2-CH(NH3+)COO- thiol-lyase (deaminating), EC 4.4.1.13, 4.4.1.6, 4.4.1.8
   H2O + H+ + S-Aryl-L-cysteine → Pyruvate + NH3 + RSH  (cytosol)
   Genes: sp_O05394_O05394 or sp_O31631_O31631 or sp_O31632_O31632 or sp_Q08432_Q08432

8. L-cystathionine L-homocysteine-lyase (deaminating; pyruvate-forming), EC 4.4.1.13, 4.4.1.6, 4.4.1.8
   H2O + (2R)-2-azaniumyl-4-{[(2R)-2-azaniumyl-2-carboxylatoethyl]sulfanyl}butanoate → Pyruvate + NH3 + Homocysteine  (cytosol)
   Genes: sp_O05394_O05394 or sp_O31631_O31631 or sp_O31632_O31632 or sp_Q08432_Q08432

Genes: sp_O05218_O05218, sp_P54422_P54422, sp_O05394_O05394, sp_O31631_O31631, sp_O31632_O31632, sp_Q08432_Q08432